A KEGG organism pathway
Organism: Bacillus licheniformis ATCC 14580 (Prokaryotes > Bacteria > Bacilli > Bacillus)
The steps and any description are KEGG's general ones. This genome's genes are matched to them by orthology.

Reaction sequence 1
1) ADP => dADP. dADP + Thioredoxin disulfide + H2O <=> Thioredoxin + ADP (R02017, EC 1.17.4.1). Catalysed by ribonucleoside-diphosphate reductase alpha chain: nrdE (BL01192); ribonucleoside-diphosphate reductase beta chain: nrdF (BL01193).
2) dADP <=> dATP. ATP + dADP <=> ADP + dATP (R01137, EC 2.7.4.6). Catalysed by nucleoside-diphosphate kinase: ndk (BL02781).
3) New starting compound: GDP => dGDP. dGDP + Thioredoxin disulfide + H2O <=> GDP + Thioredoxin (R02019, EC 1.17.4.1). Catalysed by ribonucleoside-diphosphate reductase alpha chain: nrdE; ribonucleoside-diphosphate reductase beta chain: nrdF.
4) dGDP <=> dGTP. ATP + dGDP <=> ADP + dGTP (R01857, EC 2.7.4.6). Catalysed by nucleoside-diphosphate kinase: ndk.
5) New starting compound: CDP => dCDP. dCDP + Thioredoxin disulfide + H2O <=> Thioredoxin + CDP (R02024, EC 1.17.4.1). Catalysed by ribonucleoside-diphosphate reductase alpha chain: nrdE; ribonucleoside-diphosphate reductase beta chain: nrdF.
6) dCDP <=> dCTP. ATP + dCDP <=> ADP + dCTP (R02326, EC 2.7.4.6). Catalysed by nucleoside-diphosphate kinase: ndk.
7) New starting compound: UDP <=> dUDP. dUDP + Thioredoxin disulfide + H2O <=> Thioredoxin + UDP (R02018, EC 1.17.4.1). Catalysed by ribonucleoside-diphosphate reductase alpha chain: nrdE; ribonucleoside-diphosphate reductase beta chain: nrdF.
8) dUDP <=> dUTP. ATP + dUDP <=> ADP + dUTP (R02331, EC 2.7.4.6). Catalysed by nucleoside-diphosphate kinase: ndk.

Reaction sequence 2
1) IMP => Xanthosine 5'-phosphate. IMP + NAD+ + H2O <=> Xanthosine 5'-phosphate + NADH + H+ (R01130, EC 1.1.1.205). Catalysed by IMP dehydrogenase: guaB (BL02350).
2) Xanthosine 5'-phosphate => GMP. ATP + Xanthosine 5'-phosphate + Ammonia <=> AMP + Diphosphate + GMP (R01230, EC 6.3.5.2). Catalysed by GMP synthase (glutamine-hydrolysing): guaA (BL00920). Alternatively: ATP + Xanthosine 5'-phosphate + L-Glutamine + H2O <=> AMP + Diphosphate + GMP + L-Glutamate (R01231, EC 6.3.5.2). Catalysed by GMP synthase (glutamine-hydrolysing): guaA.
3) GMP <=> GDP. ATP + GMP <=> ADP + GDP (R00332, EC 2.7.4.8). Catalysed by guanylate kinase: gmk (BL02293).
4) GDP <=> GTP. ATP + GDP <=> ADP + GTP (R00330, EC 2.7.4.6). Catalysed by nucleoside-diphosphate kinase: ndk.

Reaction sequence 3
1) UMP <=> UDP. ATP + UMP <=> ADP + UDP (R00158, EC 2.7.4.22). Catalysed by uridylate kinase: pyrH (BL01242).
2) UDP <=> UTP. ATP + UDP <=> ADP + UTP (R00156, EC 2.7.4.6). Catalysed by nucleoside-diphosphate kinase: ndk.
3) UTP => CTP. ATP + UTP + Ammonia <=> ADP + Orthophosphate + CTP (R00571, EC 6.3.4.2). Catalysed by CTP synthase: pyrG (BL03966). Alternatively: ATP + UTP + L-Glutamine + H2O <=> ADP + Orthophosphate + CTP + L-Glutamate (R00573, EC 6.3.4.2). Catalysed by CTP synthase: pyrG.
4) CTP <=> CDP. ATP + CDP <=> ADP + CTP (R00570, EC 2.7.4.6). Catalysed by nucleoside-diphosphate kinase: ndk.

Reaction sequence 4
1) IMP => N6-(1,2-Dicarboxyethyl)-AMP. GTP + IMP + L-Aspartate <=> GDP + Orthophosphate + N6-(1,2-Dicarboxyethyl)-AMP (R01135, EC 6.3.4.4). Catalysed by adenylosuccinate synthase: purA (BL03156).
2) N6-(1,2-Dicarboxyethyl)-AMP => AMP. N6-(1,2-Dicarboxyethyl)-AMP <=> Fumarate + AMP (R01083, EC 4.3.2.2). Catalysed by adenylosuccinate lyase: purB (BL01478).
3) AMP <=> ADP. ATP + AMP <=> 2 ADP (R00127, EC 2.7.4.3). Catalysed by adenylate kinase: adk (BL01030).
4) ADP <=> ATP. ATP + NDP <=> ADP + Nucleoside triphosphate (R00331, EC 2.7.4.6). Catalysed by nucleoside-diphosphate kinase: ndk.

Reaction sequence 5 (genes listed for only part of it)
1) UDP <=> dUDP. Reaction R02018 (nrdE, nrdF), as in step 7 of reaction sequence 1.
2) dUDP <=> dUTP. Reaction R02331 (ndk), as in step 8 of reaction sequence 1.
3) dUTP => dUMP. Reaction R02100. No gene is listed for this step.
4) dUMP => dTMP. dUMP + 5,10-Methylenetetrahydrofolate <=> Dihydrofolate + dTMP (R02101, EC 2.1.1.45). Catalysed by thymidylate synthase: thyA (BL02642).
5) dTMP => dTDP. ATP + dTMP <=> ADP + dTDP (R02094, EC 2.7.4.9). Catalysed by dTMP kinase: tmk (BL02509).
6) dTDP <=> dTTP. ATP + dTDP <=> ADP + dTTP (R02093, EC 2.7.4.6). Catalysed by nucleoside-diphosphate kinase: ndk.

Reaction sequence 6 (genes listed for only part of it)
1) AMP => IMP. Reaction R00181. No gene is listed for this step.
2) IMP => Inosine. IMP + H2O <=> Inosine + Orthophosphate (R01126, EC 3.1.3.5). Catalysed by 5'-nucleotidase: yunD (BL02148); 2',3'-cyclic-nucleotide 2'-phosphodiesterase / 3'-nucleotidase / 5'-nucleotidase: yfkN (BL03110).
3) From the substrate of step 1: AMP => Adenosine. AMP + H2O <=> Adenosine + Orthophosphate (R00183, EC 3.1.3.5). Catalysed by 5'-nucleotidase: yunD; 2',3'-cyclic-nucleotide 2'-phosphodiesterase / 3'-nucleotidase / 5'-nucleotidase: yfkN.
4) Adenosine => Inosine. Adenosine + H2O <=> Inosine + Ammonia (R01560, EC 3.5.4.4). Catalysed by purine-nucleoside/S-methyl-5'-thioadenosine phosphorylase / adenosine deaminase: ylmD (BL02260).
5) Inosine <=> Hypoxanthine. Inosine + Orthophosphate <=> Hypoxanthine + alpha-D-Ribose 1-phosphate (R01863, EC 2.4.2.1). Catalysed by purine-nucleoside phosphorylase: punA (BL00774); purine-nucleoside phosphorylase: deoD (BL01437); purine-nucleoside/S-methyl-5'-thioadenosine phosphorylase / adenosine deaminase: ylmD.
6) Hypoxanthine => Xanthine. Reaction R01768 or R01769. No gene is listed for this step.
7) Xanthine => Urate. Reaction R02103 or R02107. No gene is listed for this step.

Reaction sequence 7 (genes listed for only part of it)
1) GMP => Guanosine. GMP + H2O <=> Guanosine + Orthophosphate (R01227, EC 3.1.3.5). Catalysed by 5'-nucleotidase: yunD; 2',3'-cyclic-nucleotide 2'-phosphodiesterase / 3'-nucleotidase / 5'-nucleotidase: yfkN.
2) Guanosine <=> Guanine. Guanosine + Orthophosphate <=> Guanine + alpha-D-Ribose 1-phosphate (R02147, EC 2.4.2.1). Catalysed by purine-nucleoside phosphorylase: punA; purine-nucleoside phosphorylase: deoD; purine-nucleoside/S-methyl-5'-thioadenosine phosphorylase / adenosine deaminase: ylmD.
3) Guanine => Xanthine. Guanine + H2O <=> Xanthine + Ammonia (R01676, EC 3.5.4.3). Catalysed by guanine deaminase: guaD (BL03735).
4) Xanthine => Urate. Reaction R02103 or R02107. No gene is listed for this step.

Further reactions
- Adenine <=> AMP. AMP + Diphosphate <=> Adenine + 5-Phospho-alpha-D-ribose 1-diphosphate (R00190, EC 2.4.2.7). Catalysed by adenine phosphoribosyltransferase: apt (BL01126).
- Adenine => Hypoxanthine. Adenine + H2O <=> Hypoxanthine + Ammonia (R01244, EC 3.5.4.2). Catalysed by adenine deaminase: yerA (BL01492), adeC (BL01613).
- Hypoxanthine => IMP. IMP + Diphosphate <=> Hypoxanthine + 5-Phospho-alpha-D-ribose 1-diphosphate (R01132, EC 2.4.2.8). Catalysed by hypoxanthine phosphoribosyltransferase: hprT (BL05003).
- GMP => IMP. IMP + Ammonia + NADP+ <=> GMP + NADPH + H+ (R01134, EC 1.7.1.7). Catalysed by GMP reductase: guaC (BL05105).
- Deoxyguanosine => dGMP. ATP + Deoxyguanosine <=> ADP + dGMP (R01967, EC 2.7.1.113). Catalysed by deoxyguanosine kinase: dgk (BL02367).
- dGMP => Deoxyguanosine. dGMP + H2O <=> Deoxyguanosine + Orthophosphate (R01968, EC 3.1.3.5). Catalysed by 5'-nucleotidase: yunD; 2',3'-cyclic-nucleotide 2'-phosphodiesterase / 3'-nucleotidase / 5'-nucleotidase: yfkN.
- Deoxyguanosine <=> Guanine. Deoxyguanosine + Orthophosphate <=> Guanine + 2-Deoxy-D-ribose 1-phosphate (R01969, EC 2.4.2.1). Catalysed by purine-nucleoside phosphorylase: punA; purine-nucleoside phosphorylase: deoD.
- Guanine => GMP. GMP + Diphosphate <=> Guanine + 5-Phospho-alpha-D-ribose 1-diphosphate (R01229, EC 2.4.2.22, 2.4.2.8). Catalysed by hypoxanthine phosphoribosyltransferase: hprT; xanthine phosphoribosyltransferase: xpt (BL00680).
- dGMP <=> dGDP. ATP + dGMP <=> ADP + dGDP (R02090, EC 2.7.4.8). Catalysed by guanylate kinase: gmk.
- Uracil => UMP. UMP + Diphosphate <=> Uracil + 5-Phospho-alpha-D-ribose 1-diphosphate (R00966, EC 2.4.2.9). Catalysed by uracil phosphoribosyltransferase: upp (BL03992); pyrimidine operon attenuation protein / uracil phosphoribosyltransferase: pyrR (BL02271).
- UMP => Uridine. UMP + H2O <=> Uridine + Orthophosphate (R00963, EC 3.1.3.5). Catalysed by 5'-nucleotidase: yunD; 2',3'-cyclic-nucleotide 2'-phosphodiesterase / 3'-nucleotidase / 5'-nucleotidase: yfkN.
- Uridine => UMP. ATP + Uridine <=> ADP + UMP (R00964, EC 2.7.1.48). Catalysed by uridine kinase: udk (BL02025).
- Uridine => UMP. GTP + Uridine <=> GDP + UMP (R00968, EC 2.7.1.48). Catalysed by uridine kinase: udk.
- Uridine <=> Uracil. Uridine + Orthophosphate <=> Uracil + alpha-D-Ribose 1-phosphate (R01876, EC 2.4.2.2). Catalysed by pyrimidine-nucleoside phosphorylase: pdp (BL00227).
- CMP => Cytidine. CMP + H2O <=> Cytidine + Orthophosphate (R00511, EC 3.1.3.5). Catalysed by 5'-nucleotidase: yunD; 2',3'-cyclic-nucleotide 2'-phosphodiesterase / 3'-nucleotidase / 5'-nucleotidase: yfkN.
- Cytidine => CMP. ATP + Cytidine <=> ADP + CMP (R00513, EC 2.7.1.48). Catalysed by uridine kinase: udk.
- CMP <=> CDP. ATP + CMP <=> ADP + CDP (R00512, EC 2.7.4.25). Catalysed by CMP/dCMP kinase: cmk (BL02219).
- Cytidine => CMP. GTP + Cytidine <=> GDP + CMP (R00517, EC 2.7.1.48). Catalysed by uridine kinase: udk.
- Cytidine => Uridine. Cytidine + H2O <=> Uridine + Ammonia (R01878, EC 3.5.4.5). Catalysed by cytidine deaminase: BL00578, cdd (BL03673).
- Cytidine <=> Cytosine. Cytidine + Orthophosphate <=> Cytosine + alpha-D-Ribose 1-phosphate (R02296, EC 2.4.2.2). Catalysed by pyrimidine-nucleoside phosphorylase: pdp.
- dCMP => dUMP. dCMP + H2O <=> dUMP + Ammonia (R01663, EC 3.5.4.12). Catalysed by dCMP deaminase: comEB (BL02086).
- dUMP => dUDP. ATP + dUMP <=> ADP + dUDP (R02098, EC 2.7.4.9). Catalysed by dTMP kinase: tmk.
- dUMP => Deoxyuridine. dUMP + H2O <=> Deoxyuridine + Orthophosphate (R02102, EC 3.1.3.5). Catalysed by 5'-nucleotidase: yunD; 2',3'-cyclic-nucleotide 2'-phosphodiesterase / 3'-nucleotidase / 5'-nucleotidase: yfkN.
- Deoxyuridine => dUMP. ATP + Deoxyuridine <=> ADP + dUMP (R02099, EC 2.7.1.21). Catalysed by thymidine kinase: tdk (BL03975).
- dCMP => Deoxycytidine. dCMP + H2O <=> Deoxycytidine + Orthophosphate (R01664, EC 3.1.3.5). Catalysed by 5'-nucleotidase: yunD; 2',3'-cyclic-nucleotide 2'-phosphodiesterase / 3'-nucleotidase / 5'-nucleotidase: yfkN.
- Deoxycytidine => dCMP. ATP + Deoxycytidine <=> ADP + dCMP (R01666, EC 2.7.1.74). Catalysed by deoxyadenosine/deoxycytidine kinase: dck (BL02366).
- dCMP <=> dCDP. ATP + dCMP <=> ADP + dCDP (R01665, EC 2.7.4.25). Catalysed by CMP/dCMP kinase: cmk.
- Deoxycytidine => Deoxyuridine. Deoxycytidine + H2O <=> Deoxyuridine + Ammonia (R02485, EC 3.5.4.5). Catalysed by cytidine deaminase: BL00578, cdd.
- dTMP => Thymidine. dTMP + H2O <=> Thymidine + Orthophosphate (R01569, EC 3.1.3.5). Catalysed by 5'-nucleotidase: yunD; 2',3'-cyclic-nucleotide 2'-phosphodiesterase / 3'-nucleotidase / 5'-nucleotidase: yfkN.
- Thymidine => dTMP. ATP + Thymidine <=> ADP + dTMP (R01567, EC 2.7.1.21). Catalysed by thymidine kinase: tdk.
- Thymidine <=> Thymine. Thymidine + Orthophosphate <=> Thymine + 2-Deoxy-D-ribose 1-phosphate (R01570, EC 2.4.2.2). Catalysed by pyrimidine-nucleoside phosphorylase: pdp.
- dTTP => dTMP. dTTP + H2O <=> dTMP + Diphosphate (R11323, EC 3.6.1.-). Catalysed by nucleoside triphosphate pyrophosphatase: maf (BL00635).
- Adenosine <=> Adenine. Adenosine + Orthophosphate <=> Adenine + alpha-D-Ribose 1-phosphate (R01561, EC 2.4.2.1). Catalysed by purine-nucleoside phosphorylase: punA; purine-nucleoside phosphorylase: deoD; purine-nucleoside/S-methyl-5'-thioadenosine phosphorylase / adenosine deaminase: ylmD.
- Xanthine => Xanthosine 5'-phosphate. Xanthosine 5'-phosphate + Diphosphate <=> Xanthine + 5-Phospho-alpha-D-ribose 1-diphosphate (R02142, EC 2.4.2.22, 2.4.2.8). Catalysed by hypoxanthine phosphoribosyltransferase: hprT; xanthine phosphoribosyltransferase: xpt.
- Xanthosine 5'-phosphate => Xanthosine. Xanthosine 5'-phosphate + H2O <=> Xanthosine + Orthophosphate (R02719, EC 3.1.3.5). Catalysed by 5'-nucleotidase: yunD; 2',3'-cyclic-nucleotide 2'-phosphodiesterase / 3'-nucleotidase / 5'-nucleotidase: yfkN.
- Xanthosine <=> Xanthine. Xanthosine + Orthophosphate <=> Xanthine + alpha-D-Ribose 1-phosphate (R02297, EC 2.4.2.1). Catalysed by purine-nucleoside phosphorylase: punA; purine-nucleoside phosphorylase: deoD.
- ATP => dATP. ATP + Formate <=> dATP + CO2 + H2O (R11634, EC 1.1.98.6). Catalysed by ribonucleoside-triphosphate reductase (formate): BL02468.
- GTP => dGTP. GTP + Formate <=> dGTP + CO2 + H2O (R11633, EC 1.1.98.6). Catalysed by ribonucleoside-triphosphate reductase (formate): BL02468.
- UTP => UMP. UTP + H2O <=> UMP + Diphosphate (R00662, EC 3.6.1.-). Catalysed by nucleoside triphosphate pyrophosphatase: maf.
- UTP => dUTP. UTP + Formate <=> dUTP + CO2 + H2O (R11635, EC 1.1.98.6). Catalysed by ribonucleoside-triphosphate reductase (formate): BL02468.
- CTP => CMP. CTP + H2O <=> CMP + Diphosphate (R00515, EC 3.6.1.-). Catalysed by nucleoside triphosphate pyrophosphatase: maf.
- CTP => dCTP. CTP + Formate <=> dCTP + CO2 + H2O (R11636, EC 1.1.98.6). Catalysed by ribonucleoside-triphosphate reductase (formate): BL02468.
- XTP => Xanthosine 5'-phosphate. XTP + H2O <=> Xanthosine 5'-phosphate + Diphosphate (R02720, EC 3.6.1.66). Catalysed by XTP/dITP diphosphohydrolase: ysnA (BL00311).
- dIDP <=> dITP. ATP + dIDP <=> ADP + dITP (R03530, EC 2.7.4.6). Catalysed by nucleoside-diphosphate kinase: ndk.
- dITP => 2'-Deoxyinosine 5'-phosphate. dITP + H2O <=> 2'-Deoxyinosine 5'-phosphate + Diphosphate (R03531, EC 3.6.1.66). Catalysed by XTP/dITP diphosphohydrolase: ysnA.
- 2'-Deoxyinosine 5'-phosphate => Deoxyinosine. 2'-Deoxyinosine 5'-phosphate + H2O <=> Deoxyinosine + Orthophosphate (R12958, EC 3.1.3.5). Catalysed by 5'-nucleotidase: yunD; 2',3'-cyclic-nucleotide 2'-phosphodiesterase / 3'-nucleotidase / 5'-nucleotidase: yfkN.
- Deoxyinosine <=> Hypoxanthine. Deoxyinosine + Orthophosphate <=> Hypoxanthine + 2-Deoxy-D-ribose 1-phosphate (R02748, EC 2.4.2.1). Catalysed by purine-nucleoside phosphorylase: punA; purine-nucleoside phosphorylase: deoD.
- IDP <=> ITP. ATP + IDP <=> ADP + ITP (R00722, EC 2.7.4.6). Catalysed by nucleoside-diphosphate kinase: ndk.
- dAMP <=> dADP. ATP + dAMP <=> ADP + dADP (R01547, EC 2.7.4.3). Catalysed by adenylate kinase: adk.
- dAMP => Deoxyadenosine. dAMP + H2O <=> Deoxyadenosine + Orthophosphate (R02088, EC 3.1.3.5). Catalysed by 5'-nucleotidase: yunD; 2',3'-cyclic-nucleotide 2'-phosphodiesterase / 3'-nucleotidase / 5'-nucleotidase: yfkN.
- Deoxyadenosine => dAMP. ATP + Deoxyadenosine <=> ADP + dAMP (R02089, EC 2.7.1.76). Catalysed by deoxyadenosine/deoxycytidine kinase: dck.
- Deoxyadenosine <=> Adenine. Deoxyadenosine + Orthophosphate <=> Adenine + 2-Deoxy-D-ribose 1-phosphate (R02557, EC 2.4.2.1). Catalysed by purine-nucleoside phosphorylase: punA; purine-nucleoside phosphorylase: deoD.

The pathway described above: Nucleotide metabolism - Bacillus licheniformis ATCC 14580
KEGG pathway bli01232
Class: Pathway map

Modules complete in this genome
- Adenine ribonucleotide biosynthesis, IMP => ADP,ATP (M00049)
- Guanine ribonucleotide biosynthesis, IMP => GDP,GTP (M00050)
- Pyrimidine ribonucleotide biosynthesis, UMP => UDP/UTP,CDP/CTP (M00052)
- Deoxyribonucleotide biosynthesis, ADP/GDP/CDP/UDP => dATP/dGTP/dCTP/dUTP (M00053)
